One subsystem of Path2Models BMID000000140458, a genome-scale metabolic model of Pseudomonas putida S16: 4 reactions and 4 genes.
The model assigns no subsystems; reactions are grouped by the KEGG pathway of their KEGG reaction, so a group may be only a fragment of its pathway. Arrows are two-way because the pipeline did not curate directions.

1. R08034, EC 1.12.7.2, 1.12.99.6, 1.2.7.1, 1.2.7.4, 1.2.99.2, 2.1.1.245
   2,4-Diamino-6-nitrotoluene <-> 2,4-Diamino-6-hydroxylaminotoluene  (intracellular)
   Genes: PPS_4077

2. R08042, EC 1.-.-.-
   H2O + 2-hydroxylamino-4,6-dinitrotoluene + 2 NAD(+) <-> 2 H(+) + 2 NADH(2-) + 2,4,6-trinitrotoluene  (intracellular)
   Genes: PPS_0758 or PPS_2076 or PPS_3285

3. R08017, EC 1.-.-.-
   2 H(+) + 2 NADH(2-) + 2,4,6-trinitrotoluene <-> 4-hydroxylamino-2,6-dinitrotoluene + H2O + 2 NAD(+)  (intracellular)
   Genes: PPS_0758 or PPS_2076 or PPS_3285

4. R08014, EC 1.-.-.-, 1.7.1.-
   2 H(+) + 2,4,6-trinitrotoluene + 2 NADPH <-> 4-hydroxylamino-2,6-dinitrotoluene + H2O + 2 NADP(+)  (intracellular)
   Genes: PPS_0758 or PPS_2076 or PPS_3285

Subsystem: Nitrotoluene degradation